ecoli_k12_genome (kshitijtandon/fisabio-gapseq-workshop): palmitoleate biosynthesis I (from (5Z)-dodec-5-enoate)
Organism: an organism or community that the file does not name
63 reactions and 12 genes.

1. Dodecanoyl-[acyl-carrier protein]:malonyl-CoA C-acyltransferase(decarboxylating, oxoacyl- and enoyl-reducing), EC 1.3.1.9
   H+ + NADH + (2E)-Dodecenoyl-[acp] → NAD + Dodecanoyl-ACP  (cytosol)
   Genes: NP_414579.4 or NP_415804.1 or NP_416216.5 or NP_416319.1

2. dodecanoyl-[acyl-carrier-protein]:malonyl-[acyl-carrier-protein] C-acyltransferase (decarboxylating), EC 2.3.1.180
   H+ + Dodecanoyl-ACP + Malonyl-acyl-carrierprotein- → CO2 + 3-oxotetradecanoyl-acp + ACP  (cytosol)
   Genes: NP_414579.4 or NP_415609.1 or NP_415613.1 or NP_416216.5 or NP_416319.1 or NP_416826.1

3. (3R)-3-Hydroxytetradecanoyl-[acyl-carrier-protein]:NADP+ oxidoreductase, EC 1.1.1.100
   NADP + HMA ⇌ H+ + NADPH + 3-oxotetradecanoyl-acp  (cytosol)
   Genes: NP_414579.4 or NP_415611.1 or NP_416216.5 or NP_416319.1

4. Dodecanoyl-[acyl-carrier-protein] hydrolase, EC 3.1.2.14
   H2O + Dodecanoyl-ACP → H+ + ACP + ddca  (cytosol)
   Genes: NP_415027.1 or NP_417926.1

5. (3R)-3-Hydroxybutanoyl-[acyl-carrier-protein] hydro-lyase, EC 4.2.1.59, 4.2.1.58, 4.2.1.60, 4.2.1.61
   (R)-3-Hydroxybutanoyl-[acyl-carrier protein] → H2O + But-2-enoyl-[acyl-carrier protein]  (cytosol)
   Genes: NP_414722.1 or NP_415474.1

6. Butyryl-[acyl-carrier protein]:malonyl-CoA C-acyltransferase(decarboxylating, oxoacyl- and enoyl-reducing), EC 1.3.1.9
   H+ + NADH + But-2-enoyl-[acyl-carrier protein] → NAD + Butyryl-ACP  (cytosol)
   Genes: NP_414579.4 or NP_415804.1 or NP_416216.5 or NP_416319.1

7. butyryl-[acyl-carrier protein]:malonyl-[acyl-carrier-protein] C-acyltransferase (decarboxylating), EC 2.3.1.180
   H+ + Butyryl-ACP + Malonyl-acyl-carrierprotein- → CO2 + 3-Oxohexanoyl-[acp] + ACP  (cytosol)
   Genes: NP_414579.4 or NP_415609.1 or NP_415613.1 or NP_416216.5 or NP_416319.1 or NP_416826.1

8. (3R)-3-Hydroxyhexanoyl-[acyl-carrier-protein]:NADP+ oxidoreductase, EC 1.1.1.100
   NADP + D-3-Hydroxyhexanoyl-[acp] ⇌ H+ + NADPH + 3-Oxohexanoyl-[acp]  (cytosol)
   Genes: NP_414579.4 or NP_415611.1 or NP_416216.5 or NP_416319.1

9. 3-hydroxyacyl-[acyl-carrier-protein] dehydratase (n-C4:0), EC 4.2.1.59, 4.2.1.58, 4.2.1.60, 4.2.1.61
   (R)-3-Hydroxyacyl-[acyl-carrier protein] ⇌ H2O + But-2-enoyl-[acyl-carrier protein]  (cytosol)
   Genes: NP_414722.1 or NP_415474.1

10. (3R)-3-Hydroxybutanoyl-[acyl-carrier-protein] hydro-lyase, EC 4.2.1.59, 4.2.1.58, 4.2.1.60, 4.2.1.61
   D-3-Hydroxyhexanoyl-[acp] ⇌ H2O + (2E)-Hexenoyl-[acp]  (cytosol)
   Genes: NP_414579.4 or NP_414722.1 or NP_415474.1 or NP_416216.5 or NP_416319.1

11. Hexanoyl-[acyl-carrier protein]:malonyl-CoA C-acyltransferase(decarboxylating, oxoacyl- and enoyl-reducing), EC 1.3.1.9
   H+ + NADH + (2E)-Hexenoyl-[acp] → NAD + Hexanoyl-ACP  (cytosol)
   Genes: NP_414579.4 or NP_415804.1 or NP_416216.5 or NP_416319.1

12. hexanoyl-[acyl-carrier protein]:malonyl-[acyl-carrier-protein] C-acyltransferase (decarboxylating), EC 2.3.1.180
   H+ + Hexanoyl-ACP + Malonyl-acyl-carrierprotein- → CO2 + 3-oxooctanoyl-acp + ACP  (cytosol)
   Genes: NP_414579.4 or NP_415609.1 or NP_415613.1 or NP_416216.5 or NP_416319.1 or NP_416826.1

13. (3R)-3-Hydroxyoctanoyl-[acyl-carrier-protein]:NADP+ oxidoreductase, EC 1.1.1.100
   NADP + (R)-3-Hydroxyoctanoyl-[acyl-carrier protein] ⇌ H+ + NADPH + 3-oxooctanoyl-acp  (cytosol)
   Genes: NP_414579.4 or NP_415611.1 or NP_416216.5 or NP_416319.1

14. (3R)-3-Hydroxypalmitoyl-[acyl-carrier-protein] hydro-lyase, EC 4.2.1.59, 4.2.1.58, 4.2.1.60, 4.2.1.61
   R-3-hydroxypalmitoyl-acyl-carrierprotein- ⇌ H2O + (2E)-Hexadecenoyl-[acp]  (cytosol)
   Genes: NP_414579.4 or NP_414722.1 or NP_415474.1 or NP_416216.5 or NP_416319.1

15. Hexadecanoyl-[acyl-carrier protein]:malonyl-CoA C-acyltransferase(decarboxylating, oxoacyl- and enoyl-reducing), EC 1.3.1.9
   H+ + NADH + (2E)-Hexadecenoyl-[acp] → NAD + hexadecanoyl-acp  (cytosol)
   Genes: NP_414579.4 or NP_415804.1 or NP_416216.5 or NP_416319.1

16. trans hexadecenoyl-[acp] reductase, EC 1.3.1.9
   H+ + NADH + (2E)-Hexadecenoyl-[acp] → NAD + Palmitoyl-ACP  (cytosol)
   Genes: NP_415804.1

17. 3-oxoacyl-[acyl-carrier-protein] synthase (n-C18:0), EC 2.3.1.41
   H+ + Malonyl-acyl-carrierprotein- + Palmitoyl-ACP → CO2 + ACP + 3-Oxooctadecanoyl-[acyl-carrier protein]  (cytosol)
   Genes: NP_415613.1 or NP_416826.1

18. 3-oxoacyl-[acyl-carrier-protein] reductase (n-C18:0), EC 1.1.1.100
   H+ + NADPH + 3-Oxooctadecanoyl-[acyl-carrier protein] ⇌ NADP + R-3-Hydroxyoctadecanoyl-acyl-carrierprotein-  (cytosol)
   Genes: NP_415611.1

19. 3-hydroxyacyl-[acyl-carrier-protein] dehydratase (n-C18:0), EC 4.2.1.59, 4.2.1.58, 4.2.1.60, 4.2.1.61
   R-3-Hydroxyoctadecanoyl-acyl-carrierprotein- → H2O + trans-octadec-2-enoyl-[acyl-carrier protein]  (cytosol)
   Genes: NP_414722.1 or NP_415474.1

20. (3R)-3-Hydroxybutanoyl-[acyl-carrier-protein] hydro-lyase, EC 4.2.1.59, 4.2.1.58, 4.2.1.60, 4.2.1.61
   (R)-3-Hydroxyoctanoyl-[acyl-carrier protein] → H2O + (2E)-Octenoyl-[acp]  (cytosol)
   Genes: NP_414579.4 or NP_414722.1 or NP_415474.1 or NP_416216.5 or NP_416319.1

21. Octanoyl-[acyl-carrier protein]:malonyl-CoA C-acyltransferase(decarboxylating, oxoacyl- and enoyl-reducing), EC 1.3.1.9
   H+ + NADH + (2E)-Octenoyl-[acp] → NAD + Octanoyl-ACP  (cytosol)
   Genes: NP_414579.4 or NP_415804.1 or NP_416216.5 or NP_416319.1

22. Octanoyl-[acyl-carrier protein]:malonyl-[acyl-carrier-protein] C-acyltransferase (decarboxylating), EC 2.3.1.180
   H+ + Octanoyl-ACP + Malonyl-acyl-carrierprotein- → CO2 + 3-oxodecanoyl-acp + ACP  (cytosol)
   Genes: NP_414579.4 or NP_415609.1 or NP_415613.1 or NP_416216.5 or NP_416319.1 or NP_416826.1

23. (3R)-3-Hydroxydecanoyl-[acyl-carrier-protein]:NADP+ oxidoreductase, EC 1.1.1.100
   H+ + NADPH + 3-oxodecanoyl-acp → NADP + (R)-3-Hydroxydecanoyl-[acyl-carrier protein]  (cytosol)
   Genes: NP_414579.4 or NP_415611.1 or NP_416216.5 or NP_416319.1

24. (3R)-3-Hydroxybutanoyl-[acyl-carrier-protein] hydro-lyase, EC 4.2.1.59, 4.2.1.58, 4.2.1.60, 4.2.1.61
   (R)-3-Hydroxydecanoyl-[acyl-carrier protein] ⇌ H2O + (2E)-Decenoyl-[acp]  (cytosol)
   Genes: NP_414579.4 or NP_414722.1 or NP_415474.1 or NP_416216.5 or NP_416319.1

25. Decanoyl-[acyl-carrier protein]:malonyl-CoA C-acyltransferase(decarboxylating, oxoacyl- and enoyl-reducing), EC 1.3.1.9
   H+ + NADH + (2E)-Decenoyl-[acp] → NAD + Decanoyl-ACP  (cytosol)
   Genes: NP_414579.4 or NP_415804.1 or NP_416216.5 or NP_416319.1

26. Decanoyl-[acyl-carrier protein]:malonyl-[acyl-carrier-protein] C-acyltransferase (decarboxylating), EC 2.3.1.180
   H+ + Decanoyl-ACP + Malonyl-acyl-carrierprotein- → CO2 + 3-oxododecanoyl-acp + ACP  (cytosol)
   Genes: NP_414579.4 or NP_415609.1 or NP_415613.1 or NP_416216.5 or NP_416319.1 or NP_416826.1

27. (3R)-3-Hydroxydodecanoyl-[acyl-carrier-protein]:NADP+ oxidoreductase, EC 1.1.1.100
   NADP + D-3-Hydroxydodecanoyl-[acp] ⇌ H+ + NADPH + 3-oxododecanoyl-acp  (cytosol)
   Genes: NP_414579.4 or NP_415611.1 or NP_416216.5 or NP_416319.1

28. fatty-acyl-ACP hydrolase, EC 3.1.2.14
   H2O + Decanoyl-ACP → H+ + ACP + Decanoate  (cytosol)
   Genes: NP_415027.1

29. fatty-acyl-ACP hydrolase, EC 3.1.2.14
   H2O + Octanoyl-ACP → H+ + ACP + octanoate  (cytosol)
   Genes: NP_415027.1

30. (3R)-3-Hydroxypalmitoyl-[acyl-carrier-protein] hydro-lyase, EC 4.2.1.59, 4.2.1.58, 4.2.1.60, 4.2.1.61
   HMA ⇌ H2O + (2E)-Tetradecenoyl-[acp]  (cytosol)
   Genes: NP_414579.4 or NP_414722.1 or NP_415474.1 or NP_416216.5 or NP_416319.1

31. Tetradecanoyl-[acyl-carrier protein]:malonyl-CoA C-acyltransferase(decarboxylating, oxoacyl- and enoyl-reducing), EC 1.3.1.9
   H+ + NADH + (2E)-Tetradecenoyl-[acp] → NAD + Myristoyl-ACP  (cytosol)
   Genes: NP_414579.4 or NP_415804.1 or NP_416216.5 or NP_416319.1

32. Tetradecanoyl-[acyl-carrier protein]:malonyl-[acyl-carrier-protein] C-acyltransferase (decarboxylating), EC 2.3.1.180
   H+ + Myristoyl-ACP + Malonyl-acyl-carrierprotein- → CO2 + 3-oxohexadecanoyl-acp + ACP  (cytosol)
   Genes: NP_414579.4 or NP_415609.1 or NP_415613.1 or NP_416216.5 or NP_416319.1 or NP_416826.1

33. (3R)-3-Hydroxypalmitoyl-[acyl-carrier-protein]:NADP+ oxidoreductase, EC 1.1.1.100
   NADP + R-3-hydroxypalmitoyl-acyl-carrierprotein- ⇌ H+ + NADPH + 3-oxohexadecanoyl-acp  (cytosol)
   Genes: NP_414579.4 or NP_415611.1 or NP_416216.5 or NP_416319.1

34. fatty-acyl-ACP hydrolase, EC 3.1.2.14
   H2O + Myristoyl-ACP → H+ + ACP + Myristic acid  (cytosol)
   Genes: NP_415027.1

35. (3R)-3-Hydroxybutanoyl-[acyl-carrier protein]:NADP+ oxidoreductase, EC 1.1.1.100
   NADP + (R)-3-Hydroxybutanoyl-[acyl-carrier protein] ⇌ H+ + NADPH + Acetoacetyl-ACP  (cytosol)
   Genes: NP_414579.4 or NP_415611.1 or NP_416216.5 or NP_416319.1

36. acyl-[acyl-carrier-protein]:NAD+ oxidoreductase, EC 1.3.1.9
   H+ + NADH + trans-2,3-Dehydroacyl-[acyl-carrier protein] → NAD + Acyl-[acyl-carrier protein]  (cytosol)
   Genes: NP_415804.1

37. (3R)-3-Hydroxypalmitoyl-[acyl-carrier protein] hydro-lyase, EC 4.2.1.59, 4.2.1.58, 4.2.1.60, 4.2.1.61
   R-3-hydroxypalmitoyl-acyl-carrierprotein- ⇌ H2O + 2-Hexadecenoyl-[acyl-carrier protein]  (cytosol)
   Genes: NP_414722.1 or NP_415474.1

38. rxn07579, EC 1.3.1.9
   H+ + NADH + (2E)-Octadecenoyl-[acp] → NAD + Stearoyl-[acyl-carrier protein]  (cytosol)
   Genes: NP_415804.1

39. RXN-9548, EC 3.1.2.14
   H2O + Stearoyl-[acyl-carrier protein] → H+ + ACP + ocdca  (cytosol)
   Genes: NP_415027.1

40. 3-oxoacyl-[acyl-carrier-protein] synthase (n-C12:1), EC 2.3.1.41
   H+ + Malonyl-acyl-carrierprotein- + cis-dec-3-enoyl-[acyl-carrier protein] → CO2 + ACP + 3-oxo-cis-dodec-5-enoyl-[acyl-carrier protein]  (cytosol)
   Genes: NP_415613.1 or NP_416826.1

41. 3-oxoacyl-[acyl-carrier-protein] reductase (n-C12:1), EC 1.1.1.100
   H+ + NADPH + 3-oxo-cis-dodec-5-enoyl-[acyl-carrier protein] ⇌ NADP + (R)-3-hydroxy-cis-dodec-5-enoyl-[acyl-carrier protein]  (cytosol)
   Genes: NP_415611.1

42. 3-hydroxyacyl-[acyl-carrier-protein] dehydratase (n-C12:1), EC 4.2.1.59, 4.2.1.58, 4.2.1.60, 4.2.1.61
   (R)-3-hydroxy-cis-dodec-5-enoyl-[acyl-carrier protein] → H2O + trans-3-cis-5-dodecenoyl-[acyl-carrier protein]  (cytosol)
   Genes: NP_414722.1 or NP_415474.1

43. enoyl-[acyl-carrier-protein] reductase (NADH) (n-C12:1), EC 1.3.1.9
   H+ + NADH + trans-3-cis-5-dodecenoyl-[acyl-carrier protein] ⇌ NAD + cis-dodec-5-enoyl-[acyl-carrier protein]  (cytosol)
   Genes: NP_415804.1

44. 3-oxoacyl-[acyl-carrier-protein] synthase (n-C14:1), EC 2.3.1.41
   H+ + Malonyl-acyl-carrierprotein- + cis-dodec-5-enoyl-[acyl-carrier protein] → CO2 + ACP + 3-oxo-cis-myristol-7-eoyl-[acyl-carrier protein]  (cytosol)
   Genes: NP_415613.1 or NP_416826.1

45. 3-oxoacyl-[acyl-carrier-protein] reductase (n-C14:1), EC 1.1.1.100
   H+ + NADPH + 3-oxo-cis-myristol-7-eoyl-[acyl-carrier protein] ⇌ NADP + (R)-3-hydroxy-cis-myristol-7-eoyl-[acyl-carrier protein]  (cytosol)
   Genes: NP_415611.1

46. 3-hydroxyacyl-[acyl-carrier-protein] dehydratase (n-C14:1), EC 4.2.1.59, 4.2.1.58, 4.2.1.60, 4.2.1.61
   (R)-3-hydroxy-cis-myristol-7-eoyl-[acyl-carrier protein] → H2O + trans-3-cis-7-myristoleoyl-[acyl-carrier protein]  (cytosol)
   Genes: NP_414722.1 or NP_415474.1

47. enoyl-[acyl-carrier-protein] reductase (NADH) (n-C14:1), EC 1.3.1.9
   H+ + NADH + trans-3-cis-7-myristoleoyl-[acyl-carrier protein] ⇌ NAD + Tetradecenoyl-ACP  (cytosol)
   Genes: NP_415804.1

48. 3-oxoacyl-[acyl-carrier-protein] synthase (n-C16:1), EC 2.3.1.41
   H+ + Malonyl-acyl-carrierprotein- + Tetradecenoyl-ACP → CO2 + ACP + 3-oxo-cis-palm-9-eoyl-[acyl-carrier protein]  (cytosol)
   Genes: NP_415613.1 or NP_416826.1

49. 3-oxoacyl-[acyl-carrier-protein] reductase (n-C16:1), EC 1.1.1.100
   H+ + NADPH + 3-oxo-cis-palm-9-eoyl-[acyl-carrier protein] ⇌ NADP + (R)-3-hydroxy-cis-palm-9-eoyl-[acyl-carrier protein]  (cytosol)
   Genes: NP_415611.1

50. 3-hydroxyacyl-[acyl-carrier-protein] dehydratase (n-C16:1), EC 4.2.1.59, 4.2.1.58, 4.2.1.60, 4.2.1.61
   (R)-3-hydroxy-cis-palm-9-eoyl-[acyl-carrier protein] → H2O + trans-3-cis-9-palmitoleoyl-[acyl-carrier protein]  (cytosol)
   Genes: NP_414722.1 or NP_415474.1

51. enoyl-[acyl-carrier-protein] reductase (NADH) (n-C16:1), EC 1.3.1.9
   H+ + NADH + trans-3-cis-9-palmitoleoyl-[acyl-carrier protein] ⇌ NAD + Hexadecenoyl-ACP  (cytosol)
   Genes: NP_415804.1

52. 3-oxoacyl-[acyl-carrier-protein] synthase (n-C18:1), EC 2.3.1.41
   H+ + Malonyl-acyl-carrierprotein- + Hexadecenoyl-ACP → CO2 + ACP + 3-oxo-cis-vacc-11-enoyl-[acyl-carrier protein]  (cytosol)
   Genes: NP_415613.1 or NP_416826.1

53. 3-oxoacyl-[acyl-carrier-protein] reductase (n-C18:1), EC 1.1.1.100
   H+ + NADPH + 3-oxo-cis-vacc-11-enoyl-[acyl-carrier protein] ⇌ NADP + (R)-3-hydroxy-cis-vacc-11-enoyl-[acyl-carrier protein]  (cytosol)
   Genes: NP_415611.1

54. 3-hydroxyacyl-[acyl-carrier-protein] dehydratase (n-C18:1), EC 4.2.1.59, 4.2.1.58, 4.2.1.60, 4.2.1.61
   (R)-3-hydroxy-cis-vacc-11-enoyl-[acyl-carrier protein] → H2O + trans-3-cis-11-vacceoyl-[acyl-carrier protein]  (cytosol)
   Genes: NP_414722.1 or NP_415474.1

55. enoyl-[acyl-carrier-protein] reductase (NADH) (n-C18:1), EC 1.3.1.9
   H+ + NADH + trans-3-cis-11-vacceoyl-[acyl-carrier protein] ⇌ NAD + Octadecenoyl-ACP  (cytosol)
   Genes: NP_415804.1

56. fatty-acyl-ACP hydrolase, EC 3.1.2.14
   H2O + Octadecanoyl-ACP → H+ + ACP + ocdca  (cytosol)
   Genes: NP_415027.1

57. b-ketoacyl synthetase (Iso-C14:0), EC 2.3.1.41
   12 H+ + 8 NADPH + 4 Malonyl-acyl-carrierprotein- + Iso-C6:0 ACP → 4 H2O + 4 CO2 + 8 NADP + 4 ACP + Iso-C14:0 ACP  (cytosol)
   Genes: NP_415613.1 or NP_416826.1

58. b-ketoacyl synthetase (Iso-C15:0), EC 2.3.1.41
   12 H+ + 8 NADPH + 4 Malonyl-acyl-carrierprotein- + Iso-C7:0 ACP → 4 H2O + 4 CO2 + 8 NADP + 4 ACP + iso-C15:0 ACP  (cytosol)
   Genes: NP_415613.1 or NP_416826.1

59. b-ketoacyl synthetase (C15:0), EC 2.3.1.41
   15 H+ + 10 NADPH + 5 Malonyl-acyl-carrierprotein- + Fatty Acid (n-C5:0 ACP) → 5 H2O + 5 CO2 + 10 NADP + 5 ACP + pentadecanoyl-ACP (n-C15:0ACP)  (cytosol)
   Genes: NP_415613.1 or NP_416826.1

60. b-ketoacyl synthetase (Iso-C16:0), EC 2.3.1.41
   15 H+ + 10 NADPH + 5 Malonyl-acyl-carrierprotein- + Iso-C6:0 ACP → 5 H2O + 5 CO2 + 10 NADP + 5 ACP + Iso-C16:0 ACP  (cytosol)
   Genes: NP_415613.1 or NP_416826.1

61. b-ketoacyl synthetase (C17:0), EC 2.3.1.41
   18 H+ + 12 NADPH + 6 Malonyl-acyl-carrierprotein- + Fatty Acid (n-C5:0 ACP) → 6 H2O + 6 CO2 + 12 NADP + 6 ACP + heptadecanoyl-ACP (n-C17:0ACP)  (cytosol)
   Genes: NP_415613.1 or NP_416826.1

62. MALONYL-ACPDECARBOX-RXN, EC 2.3.1.41
   H+ + Malonyl-acyl-carrierprotein- → CO2 + Acetyl-ACP  (cytosol)
   Genes: NP_415613.1 or NP_416826.1

63. Acyl-[acyl-carrier-protein]:malonyl-[acyl-carrier-protein] C-acyltransferase (decarboxylating), EC 2.3.1.180
   H+ + Malonyl-acyl-carrierprotein- + Acetyl-ACP → CO2 + Acetoacetyl-ACP + ACP  (cytosol)
   Genes: NP_414579.4 or NP_415609.1 or NP_415613.1 or NP_416216.5 or NP_416319.1 or NP_416826.1

Genes: NP_414579.4, NP_415804.1, NP_416216.5, NP_416319.1, NP_414722.1, NP_415474.1, NP_415611.1, NP_415609.1, NP_415613.1, NP_416826.1, NP_415027.1, NP_417926.1